One subsystem of AGORA2 Parabacteroides goldsteinii dnLKV18, a genome-scale metabolic model of Parabacteroides goldsteinii dnLKV18, version 2.01: 14 reactions and 26 genes.
Reactions are grouped by the subsystem they have in other AGORA2 strains.

reaction | equation | compartment | EC | gene rule | PMID
1,4-beta-D-Glucan glucohydrolase | cellobiose + Water -> 2 D-glucose | cytoplasm | 3.2.1.21 | g.31352.CDS.2550 or g.31352.CDS.4161 or g.31352.CDS.3222 or g.31352.CDS.2713 or g.31352.CDS.1684 or g.31352.CDS.3090 or g.31352.CDS.4606 or g.31352.CDS.4033 | -
beta-glucosidase (methyl-alpha-D-glucoside) | Water + alpha-Methyl-D-glucoside <-> D-glucose + methanol | cytoplasm | 3.2.1.21 | g.31352.CDS.3222 or g.31352.CDS.2550 or g.31352.CDS.4161 or g.31352.CDS.3090 or g.31352.CDS.1684 or g.31352.CDS.2713 | -
beta-glucosidase | Water + beta-Methylglucoside <-> D-glucose + methanol | cytoplasm | 3.2.1.21 | g.31352.CDS.2713 or g.31352.CDS.1684 or g.31352.CDS.3090 or g.31352.CDS.4161 or g.31352.CDS.2550 or g.31352.CDS.3222 | -
beta-fructofuranosidase | Water + Sucrose 6-phosphate -> D-Fructose + D-Glucose 6-phosphate | cytoplasm | 3.2.1.26 | g.31352.CDS.4604 | -
glycogen phosphorylase | Glycogen + hydrogenphosphate -> D-Glucose 1-phosphate | cytoplasm | - | g.31352.CDS.4916 | -
3 phospho D glyceroyl phosphate alpha D glucose 1 phosphate 6 phosphotransferase | 3-Phospho-D-glyceroyl phosphate + D-Glucose 1-phosphate <-> 3-Phospho-D-glycerate + Alpha-D-Glucose 1,6-bisphosphate | cytoplasm | - | g.31352.CDS.2437 or g.31352.CDS.3162 | -
Glucose-1-phosphate cytidylyltransferase (EC 2.7.7.33) | CTP + D-Glucose 1-phosphate + proton <-> CDPglucose + Diphosphate | cytoplasm | 2.7.7.33 | g.31352.CDS.546 | -
maltose trehalose isomerase | Trehalose <-> Maltose | cytoplasm | 5.4.99.16 | g.31352.CDS.5086 or g.31352.CDS.4895 | -
Amylomaltase (maltotriose) | Maltose + maltotriose -> D-glucose + Maltotetraose | cytoplasm | 2.4.1.25 | g.31352.CDS.5123 | -
Amylomaltase (maltotetraose) | Maltose + Maltotetraose -> D-glucose + maltopentaose | cytoplasm | 2.4.1.25 | g.31352.CDS.5123 | -
Amylomaltase (maltopentaose) | Maltose + maltopentaose -> D-glucose + Maltohexaose | cytoplasm | 2.4.1.25 | g.31352.CDS.5123 | -
Amylomaltase (maltohexaose) | Maltose + Maltohexaose -> D-glucose + maltoheptaose | cytoplasm | 2.4.1.25 | g.31352.CDS.5123 | -
Alpha-Glucosidase | Water + Maltose -> 2 D-glucose | cytoplasm | 3.2.1.20 | g.31352.CDS.2300 or g.31352.CDS.1540 or g.31352.CDS.1114 or g.31352.CDS.5406 or g.31352.CDS.3203 or g.31352.CDS.2303 or g.31352.CDS.2217 or g.31352.CDS.3323 or g.31352.CDS.406 | -
maltose O-acetyltransferase | Acetyl-CoA + Maltose <-> Acetyl-maltose + Coenzyme A | cytoplasm | 2.3.1.79 | g.31352.CDS.1858 | -

Genes: g.31352.CDS.5123, g.31352.CDS.2550, g.31352.CDS.4161, g.31352.CDS.3222, g.31352.CDS.2713, g.31352.CDS.1684, g.31352.CDS.3090, g.31352.CDS.4606, g.31352.CDS.4033, g.31352.CDS.4604, g.31352.CDS.2437, g.31352.CDS.3162, g.31352.CDS.546, g.31352.CDS.4916, g.31352.CDS.2300, g.31352.CDS.1540, g.31352.CDS.1114, g.31352.CDS.5406, g.31352.CDS.3203, g.31352.CDS.2303, g.31352.CDS.2217, g.31352.CDS.3323, g.31352.CDS.406, g.31352.CDS.1858, g.31352.CDS.5086, g.31352.CDS.4895

Subsystem: Starch and sucrose metabolism